MIT1002_2OrMore_SEED_model (C-CoMP-STC/GEM-mit1002): Glyoxylate and dicarboxylate metabolism
Organism: Alteromonas macleodii
10 reactions and 16 genes.
The model file names no subsystems; reactions are grouped by the subsystem or pathway that their identifiers have in BiGG, VMH, KEGG or MetaCyc, so a group may be only a fragment of its pathway.

- Isocitrate => Succinate + Glyoxalate in the cytosol_0. isocitrate glyoxylate lyase succinate forming (EC 4.1.3.1), encoded by MIT1002_02831.
- 4-Hydroxy-2-oxoglutarate <=> Pyruvate + Glyoxalate in the cytosol_0. 4 hydroxy 2 oxoglutarate glyoxylate lyase pyruvate forming (EC 4.1.3.16, 4.1.3.42), encoded by MIT1002_02433.
- NAD + Glycerate <=> NADH + H+ + Tartronate semialdehyde in the cytosol_0. Glycerate NAD plus oxidoreductase (EC 1.1.1.60), encoded by MIT1002_01976.
- Hydroxypyruvate <=> Tartronate semialdehyde in the cytosol_0. hydroxypyruvate aldose ketose isomerase (EC 5.3.1.22), encoded by MIT1002_00367.
- NADP + Glycerate <=> NADPH + H+ + Tartronate semialdehyde in the cytosol_0. Glycerate NADP plus oxidoreductase (EC 1.1.1.60), encoded by MIT1002_01976.
- 2 H2O + O2 => 2 H2O2 in the cytosol_0. hydrogen-peroxide:hydrogen-peroxide oxidoreductase (EC 1.11.1.21, 1.11.1.6), encoded by MIT1002_00461 or MIT1002_03530 or MIT1002_02464 or MIT1002_02513.
- H2O + 10-Formyltetrahydrofolate => Formate + H+ + Tetrahydrofolate in the cytosol_0. 10-Formyltetrahydrofolate amidohydrolase (EC 3.5.1.10), encoded by MIT1002_00404.
- NAD + Glycine + Tetrahydrofolate => NADH + CO2 + NH3 + 5-10-Methylenetetrahydrofolate in the cytosol_0. glycine synthase (EC 1.4.4.2, 1.8.1.4, 2.1.2.10), encoded by MIT1002_03001 or MIT1002_02971 or MIT1002_02973.
- H2O + 2-Phosphoglycolate => Phosphate + Glycolate in the cytosol_0. 2-Phosphoglycolate phosphohydrolase (EC 3.1.3.18), encoded by MIT1002_00356 or MIT1002_01726 or MIT1002_02231.
- NAD + 1,2-Ethanediol <=> NADH + H+ + Glycolaldehyde in the cytosol_0. 1 2 Ethanediol NAD plus oxidoreductase (EC 1.1.1.77), encoded by MIT1002_01447.